# De Novo Triacylglycerol Biosynthesis TG(20:4(8Z,11Z,14Z,17Z)/18:1(9Z)/20:4(8Z,11Z,14Z,17Z)) (SMP0025943, PW026818)

Organism: Homo sapiens
Category: Metabolite Pathway / Metabolic

## Reactions and transport
1. NADH + Dihydroxyacetone phosphate + Hydrogen Ion => NAD + Glycerol 3-phosphate; catalyst: Glycerol-3-phosphate dehydrogenase [NAD(+)], cytoplasmic (GPD1)
2. Eicosatetraenoyl-CoA + Glycerol 3-phosphate => Coenzyme A + LPA(20:4(8Z,11Z,14Z,17Z)/0:0); catalyst: Glycerol-3-phosphate acyltransferase 1, mitochondrial (GPAM)
3. Oleoyl-CoA + LPA(20:4(8Z,11Z,14Z,17Z)/0:0) => Coenzyme A + PA(20:4(8Z,11Z,14Z,17Z)/18:1(9Z)); catalyst: 1-acyl-sn-glycerol-3-phosphate acyltransferase alpha (AGPAT1)
4. Water + PA(20:4(8Z,11Z,14Z,17Z)/18:1(9Z)) => DG(20:4(8Z,11Z,14Z,17Z)/18:1(9Z)/0:0) + Phosphate; catalyst: Phosphatidate phosphatase LPIN1 (LPIN1)
5. DG(20:4(8Z,11Z,14Z,17Z)/18:1(9Z)/0:0) + Eicosatetraenoyl-CoA => Coenzyme A + TG(20:4(8Z,11Z,14Z,17Z)/18:1(9Z)/20:4(8Z,11Z,14Z,17Z)); catalyst: Diacylglycerol O-acyltransferase 1 (DGAT1)

## Linked pathways
Glycolysis via Dihydroxyacetone phosphate

## Proteins
Glycerol-3-phosphate acyltransferase 1, mitochondrial (GPAM, Q9HCL2); Glycerol-3-phosphate dehydrogenase [NAD(+)], cytoplasmic (GPD1, P21695); 1-acyl-sn-glycerol-3-phosphate acyltransferase alpha (AGPAT1, Q99943); Diacylglycerol O-acyltransferase 1 (DGAT1, O75907); Phosphatidate phosphatase LPIN1 (LPIN1, Q14693)

## Metabolites
Coenzyme A; DG(20:4(8Z,11Z,14Z,17Z)/18:1(9Z)/0:0); Dihydroxyacetone phosphate; Eicosatetraenoyl-CoA; Glycerol 3-phosphate; Hydrogen Ion; LPA(20:4(8Z,11Z,14Z,17Z)/0:0); NAD; NADH; Oleoyl-CoA; PA(20:4(8Z,11Z,14Z,17Z)/18:1(9Z)); Phosphate; TG(20:4(8Z,11Z,14Z,17Z)/18:1(9Z)/20:4(8Z,11Z,14Z,17Z)); Water

## Description
A triglyceride (TG, triacylglycerol, TAG, or triacylglyceride) is an ester derived from glycerol and three fatty acids. Triglycerides are the main constituents of body fat in humans and other animals, as well as vegetable fat. They are also present in the blood to enable the bidirectional transference of adipose fat and blood glucose from the liver, and are a major component of human skin oils. (Wikipedia) De novo biosynthesis of triglycerides is also known as the phosphatidic acid pathway, and it is mainly associated with the liver and adipose tissue. All membrane-localized enzymes are coloured dark green in the image. First, dihydroxyacetone phosphate (or glycerone phosphate) from glycolysis is used by the cytosolic enzyme glycerol-3-phosphate dehydrogenase [NAD(+)] to synthesize sn-glycerol 3-phosphate. Second, the mitochondrial outer membrane enzyme glycerol-3-phosphate acyltransferase esterifies an acyl-group to the sn-1 position of sn-glycerol 3-phosphate to form 1-acyl-sn-glycerol 3-phosphate (lysophosphatidic acid or LPA). The next three steps are localized to the endoplasmic reticulum membrane. The enzyme 1-acyl-sn-glycerol-3-phosphate acyltransferase converts LPA into phosphatidic acid (1,2-diacyl-sn-glycerol 3-phosphate) by esterifying an acyl-group to the sn-2 position of the glycerol backbone. Next, magnesium-dependent phosphatidate phosphatase catalyzes the conversion of phosphatidic acid into diacylglycerol. Last, the enzyme diacylglycerol O-acyltransferase synthesizes triacylglycerol from diacylglycerol and a fatty acyl-CoA.

## References
PMID 18238778, PMID 21873652, PMID 16214399, PMID 8944226, PMID 24549054, PMID 7772607, PMID 14702039, PMID 17974005